One subsystem of Lactobacillus_coryniformis_subsp_coryniformis_CECT_5711 (opencobra/cobratoolbox), a genome-scale metabolic model of Loigolactobacillus coryniformis: 25 reactions and 24 genes.

- ATP + 2-deoxy-D-ribose -> 2-deoxy-D-ribose 5-phosphate(2-) + ADP + H+ in the cytosol. Deoxyribokinase (EC 2.7.1.15), encoded by g.25201.CDS.970.
- 2-deoxy-D-ribose 5-phosphate(2-) <-> acetaldehyde + Glyceraldehyde 3-phosphate in the cytosol. 2-Deoxy-D-ribose-5-phosphate acetaldehyde-lyase, encoded by g.25201.CDS.885.
- Glyceraldehyde 3-phosphate + Sedoheptulose 7-phosphate <-> D-Erythrose 4-phosphate + D-Fructose 6-phosphate in the cytosol. Transaldolase (EC 2.2.1.2), encoded by g.25201.CDS.2258 or g.25201.CDS.262.
- Sedoheptulose 1,7-bisphosphate <-> Dihydroxyacetone phosphate + D-Erythrose 4-phosphate in the cytosol. Sedoheptulose 1,7-bisphosphate D-glyceraldehyde-3-phosphate-lyase (EC 4.1.2, 4.1.2.13), encoded by g.25201.CDS.2163.
- D-Erythrose 4-phosphate + D-xylulose 5-phosphate(2-) <-> D-Fructose 6-phosphate + Glyceraldehyde 3-phosphate in the cytosol. Transketolase (EC 2.2.1.1), encoded by g.25201.CDS.1759.
- alpha-D-Ribose 5-phosphate + D-xylulose 5-phosphate(2-) <-> Glyceraldehyde 3-phosphate + Sedoheptulose 7-phosphate in the cytosol. Transketolase (EC 2.2.1.1), encoded by g.25201.CDS.1759.
- ATP + Sedoheptulose 7-phosphate -> ADP + H+ + Sedoheptulose 1,7-bisphosphate in the cytosol. ATPSedoheptulose 7-phosphate 1-phosphotransferase (EC 2.7.1, 2.7.1.11), encoded by g.25201.CDS.1140 or (g.25201.CDS.1643 or g.25201.CDS.2316).
- beta-D-glucose 6-phosphate + NADP+ <-> 6-phospho-D-glucono-1,5-lactone + H+ + NADPH in the cytosol. beta-D-Glucose-6-phosphateNADP+ 1-oxoreductase (EC 1.1.1.363, 1.1.1.49), encoded by g.25201.CDS.2332.
- D-Glucose 6-phosphate + NADP+ <-> 6-phospho-D-glucono-1,5-lactone + H+ + NADPH in the cytosol. Glucose 6-Phosphate Dehydrogenase (EC 1.1.1.363, 1.1.1.49), encoded by g.25201.CDS.2332.
- 6-phospho-D-glucono-1,5-lactone + H2O -> 6-Phospho-D-gluconate + H+ in the cytosol. 6-Phosphogluconolactonase (EC 3.1.1.31), encoded by g.25201.CDS.1255.
- 6-Phospho-D-gluconate -> 2-Dehydro-3-deoxy-D-gluconate 6-phosphate + H2O in the cytosol. 6-phosphogluconate dehydratase (EC 4.2.1.12), no gene assigned.
- 2-Dehydro-3-deoxy-D-gluconate 6-phosphate -> Glyceraldehyde 3-phosphate + pyruvate in the cytosol. 2-dehydro-3-deoxy-phosphogluconate aldolase (EC 4.1.2.14, 4.1.2.55), no gene assigned.
- 6-Phospho-D-gluconate + NADP+ -> CO2 + NADPH + D-ribulose 5-phosphate(2-) in the cytosol. Phosphogluconate Dehydrogenase (EC 1.1.1.351, 1.1.1.44), encoded by g.25201.CDS.270 or g.25201.CDS.2516.
- D-ribulose 5-phosphate(2-) <-> D-xylulose 5-phosphate(2-) in the cytosol. Ribulose 5-Phosphate 3-Epimerase (EC 5.1.3.1), encoded by g.25201.CDS.297 or g.25201.CDS.2229.
- phosphate + D-xylulose 5-phosphate(2-) -> Acetyl phosphate + Glyceraldehyde 3-phosphate + H2O in the cytosol. D-Xylulose 5-phosphate D-glyceraldehyde-3-phosphate-lyase, encoded by g.25201.CDS.1995.
- alpha-D-Ribose 5-phosphate <-> D-ribulose 5-phosphate(2-) in the cytosol. Ribose-5-Phosphate Isomerase (EC 5.3.1.6), encoded by g.25201.CDS.1507.
- 6-Phospho-D-gluconate + NAD+ -> CO2 + NADH + D-ribulose 5-phosphate(2-) in the cytosol. phosphogluconate dehydrogenase, NAD-dependent, encoded by g.25201.CDS.2516 or g.25201.CDS.270.
- D-glucose [extracellular space] + H2O [extracellular space] + Ubiquinone-8 [cytosol] -> D-gluconate [extracellular space] + H+ [extracellular space] + Ubiquinol-8 [cytosol]. Glucose dehydrogenase (ubiquinone-8 as acceptor), no gene assigned.
- ATP + D-gluconate -> 6-Phospho-D-gluconate + ADP + H+ in the cytosol. gluconokinase (EC 2.7.1.12), encoded by g.25201.CDS.1589 or g.25201.CDS.1589.
- beta D-glucose + NAD+ <-> Gluconolactone + H+ + NADH in the cytosol. beta-D-Glucose:NAD+ 1-oxoreductase, encoded by g.25201.CDS.2225 or g.25201.CDS.2225.
- beta D-glucose + NADP+ <-> Gluconolactone + H+ + NADPH in the cytosol. beta-D-Glucose:NADP+ 1-oxoreductase, encoded by g.25201.CDS.2225 or g.25201.CDS.2225.
- alpha-D-Ribose 1-phosphate <-> alpha-D-Ribose 5-phosphate in the cytosol. Phosphopentomutase (EC 5.4.2, 5.4.2.2, 5.4.2.7), encoded by g.25201.CDS.1964 or g.25201.CDS.20.
- ATP + alpha-D-Ribose 5-phosphate <-> AMP + H+ + 5-Phospho-alpha-D-ribose 1-diphosphate in the cytosol. Phosphoribosylpyrophosphate Synthetase (EC 2.7.6.1), encoded by g.25201.CDS.603 or g.25201.CDS.1616.
- ATP + D-ribose -> ADP + H+ + alpha-D-Ribose 5-phosphate in the cytosol. Ribokinase (EC 2.7.1.15), encoded by g.25201.CDS.970.
- ATP + D-ribulose -> ADP + H+ + D-ribulose 5-phosphate(2-) in the cytosol. D-Ribulokinase, encoded by g.25201.CDS.1911.

Subsystem: Pentose phosphate pathway